One subsystem of Model Exported from COBRA Toolbox (emilpaulitz/PCM), a genome-scale metabolic model of an organism or community that the file does not name: 12 reactions and 5 genes.

1. GTP 7,8-8,9-dihydrolase (diphosphate-forming), EC 3.5.4.25
   4 H2O, water + Guanosine triphosphate <=> 2 Orthophosphate + Formate + H+, proton + 2,5-Diamino-6-(5-phospho-D-ribosylamino)pyrimidin-4(3H)-one  (chloroplast)
   Genes: ATCol_0_5G61230
   Rhea 23704, 23705; KEGG R00425; MetaNetX MNXR198475

2. 5-amino-6-(5-phospho-D-ribitylamino)uracil phosphohydrolase, EC 3.1.3.104
   H2O, water + 5-Amino-6-(5'-phospho-D-ribitylamino)uracil <=> Orthophosphate + 2 H+, proton + 5-Amino-6-(1-D-ribitylamino)uracil  (chloroplast)
   Genes: ATCol_0_4G23130
   Rhea 25197, 25198; KEGG R07280; MetaNetX MNXR198898

3. D-ribulose 5-phosphate formate-lyase (L-3,4-dihydroxybutan-2-one 4-phosphate-forming), EC 4.1.99.12
   H+, proton + Ribulose 5-phosphate => Formate + L-3,4-Dihydroxybutan-2-one 4-phosphate  (chloroplast)
   Genes: ATCol_0_5G61230
   KEGG R07281; MetaNetX MNXR190886

4. lumazine synthase; 2.5.1.78
   5-Amino-6-(1-D-ribitylamino)uracil + L-3,4-Dihydroxybutan-2-one 4-phosphate <=> 2 H2O, water + Orthophosphate + 2 H+, proton + 6,7-Dimethyl-8-(D-ribityl)lumazine  (chloroplast)
   KEGG R04457; MetaNetX MNXR192629

5. diaminohydroxyphosphoribosylaminopyrimidine deaminase; 3.5.4.26
   H2O, water + H+, proton + 2,5-Diamino-6-(5-phospho-D-ribosylamino)pyrimidin-4(3H)-one => Ammonia + 5-Amino-6-(5'-phosphoribosylamino)uracil  (chloroplast)
   Genes: ATCol_0_4G32380
   Rhea 21868, 21869; KEGG R03459; MetaNetX MNXR198551

6. aminodioxyphosphoribosylaminopyrimidine reductase; 1.1.1.193
   NADPH + H+, proton + 5-Amino-6-(5'-phosphoribosylamino)uracil => NADP+ + 5-Amino-6-(5'-phospho-D-ribitylamino)uracil  (chloroplast)
   Genes: ATCol_0_4G32380
   Rhea 17845, 17846; KEGG R03458; MetaNetX MNXR198874

7. FAD nucleotidohydrolase; 3.6.1.18
   H2O, water + FAD; Flavin adenine dinucleotide => Adenosine 5-monophosphate + 2 H+, proton + FMN; Riboflavin-5-phosphate  (chloroplast)
   Genes: ATCol_0_2G46420
   KEGG R00160; MetaNetX MNXR198816

8. FAD synthase; 2.7.7.2
   Adenosine 5-triphosphate + H+, proton + FMN; Riboflavin-5-phosphate => Diphosphate, Pyrophosphate + FAD; Flavin adenine dinucleotide  (chloroplast)
   KEGG R00161; MetaNetX MNXR198814

9. FADH2:NADP+ oxidoreductase, EC 1.5.1.30, 1.5.1.45
   NADPH + H+, proton + FAD; Flavin adenine dinucleotide <=> NADP+ + FADH2  (chloroplast)
   Rhea 30151, 30152; KEGG R09520; MetaNetX MNXR192652
   Note: Added for modeling purpose. Some way of activating FAD must be present

10. riboflavin kinase; 2.7.1.26
   Adenosine 5-triphosphate + H+, proton + Riboflavin => Adenosine 5-diphosphate + FMN; Riboflavin-5-phosphate  (chloroplast)
   KEGG R00549; MetaNetX MNXR198808

11. riboflavin synthase; 2.5.1.9
   2 6,7-Dimethyl-8-(D-ribityl)lumazine => 5-Amino-6-(1-D-ribitylamino)uracil + Riboflavin  (chloroplast)
   Genes: ATCol_0_2G26510
   Rhea 20772, 20773; KEGG R00066; MetaNetX MNXR198700

12. riboflavin transporter
   Riboflavin [chloroplast] => Riboflavin [cytosol]
   Note: Riboflavin produced in chloroplasts and metabolized in plastid, cytosol, mitochondrion according to Sandoval et al 2008 ( 10.1074/jbc.M803416200 )

Genes: ATCol_0_5G61230, ATCol_0_4G23130, ATCol_0_4G32380, ATCol_0_2G26510, ATCol_0_2G46420

Subsystem: Riboflavin metabolism